One subsystem of Path2Models BMID000000141908, a genome-scale metabolic model of Dickeya dadantii (strain 3937): 17 reactions and 19 genes.
The model assigns no subsystems; reactions are grouped by the KEGG pathway of their KEGG reaction, so a group may be only a fragment of its pathway. Arrows are two-way because the pipeline did not curate directions.

reaction | equation | compartment | EC | gene rule | PMID
D-glyceraldehyde-3-phosphate aldose-ketose-isomerase | glycerone phosphate <-> D-glyceraldehyde 3-phosphate | intracellular | 5.3.1.1 | Dda3937_03871 or MetaCyc_GHFQ_179_MONOMER or MetaCyc_GHFQ_242_MONOMER | -
myo-inositol-hexakisphosphate 4-phosphohydrolase | H2O + 1D-myo-inositol hexakisphosphate <-> 1D-myo-inositol 1,2,3,5,6-pentakisphosphate(10-) + phosphate | intracellular | 3.1.3.26, 3.1.3.62 | Dda3937_01138 | -
1D-myo-Inositol 4-phosphate phosphohydrolase | H2O + 1D-myo-inositol 4-phosphate(2-) <-> myo-inositol + phosphate | intracellular | 3.1.3.25 | Dda3937_01642 or Dda3937_02376 or MetaCyc_GHFQ_2360_MONOMER or MetaCyc_GHFQ_3405_MONOMER | -
1D-myo-Inositol 3-phosphate phosphohydrolase | H2O + 1D-myo-inositol 3-phosphate(2-) <-> myo-inositol + phosphate | intracellular | 3.1.3.25 | Dda3937_01642 or Dda3937_02376 or MetaCyc_GHFQ_2561_MONOMER or MetaCyc_GHFQ_2360_MONOMER or MetaCyc_GHFQ_3405_MONOMER | -
myo-Inositol:NAD+ 2-oxidoreductase | H(+) + NADH(2-) + 2,4,6/3,5-pentahydroxycyclohexanone <-> myo-inositol + NAD(+) | intracellular | 1.1.1.18 | Dda3937_01203 | -
1D-myo-Inositol 1-phosphate phosphohydrolase | H2O + 1D-myo-inositol 1-phosphate(2-) <-> myo-inositol + phosphate | intracellular | 3.1.3.25 | Dda3937_01642 or Dda3937_02376 or MetaCyc_GHFQ_2561_MONOMER | -
3-Oxopropanoate:NAD+ oxidoreductase (decarboxylating, CoA-acetylating) | CoA + 3-oxopropanoate + NAD(+) <-> NADH(2-) + CO(2) + acetyl-CoA(4-) | intracellular | 1.2.1.-, 1.2.1.18, 1.2.1.27 | Dda3937_01197 or MetaCyc_GHFQ_786_MONOMER | -
3-Oxopropanoate:NADP+ oxidoreductase (decarboxylating, CoA-acetylating) | CO(2) + acetyl-CoA(4-) + NADPH <-> CoA + 3-oxopropanoate + NADP(+) | intracellular | 1.2.1.-, 1.2.1.18 | Dda3937_01197 | -
2-Deoxy-5-keto-D-gluconic acid 6-phosphate Dihydroxyacetone phosphate-lyase | 3-oxopropanoate + glycerone phosphate <-> 6-phosphonato-5-dehydro-2-deoxy-D-gluconate(3-) | intracellular | 4.1.2.13, 4.1.2.29 | - | -
ATP:5-dehydro-2-deoxy-D-gluconate 6-phosphotransferase | H(+) + 6-phosphonato-5-dehydro-2-deoxy-D-gluconate(3-) + ADP <-> 5-dehydro-2-deoxy-D-gluconate + ATP | intracellular | 2.7.1.92 | Dda3937_01208 or MetaCyc_GHFQ_797_MONOMER or MetaCyc_GHFQ_799_MONOMER | -
5-Deoxy-glucuranate isomerase | 5-dehydro-2-deoxy-D-gluconate <-> 5-deoxy-D-glucuronate | intracellular | 5.3.1.-, 5.3.1.n1 | Dda3937_01210 | -
3D-(3,5/4)-Trihydroxycyclohexane-1,2-dione acylhydrolase (decyclizing) | H(+) + 3D-3,5/4-trihydroxycyclohexane-1,2-dione + H2O <-> H(+) + 5-deoxy-D-glucuronate | intracellular | 3.7.1.-, 3.7.1.n2 | Dda3937_01198 | -
D-chiro-inositol:NAD+ oxidoreductase | H(+) + NADH(2-) + 2D-2,3,5/4,6-pentahydroxycyclohexanone <-> 1D-chiro-inositol + NAD(+) | intracellular | 1.1.1.18, 1.1.1.n6 | Dda3937_01203 | -
1-Phosphatidyl-D-myo-inositol inositolphosphohydrolase | H2O + a 1-phosphatidyl-1D-myo-inositol <-> 1,2-diacyl-sn-glycerol + 1D-myo-inositol 1-phosphate(2-) | intracellular | 3.1.4.3, 4.6.1.13 | Dda3937_02289 | -
1-Phosphatidyl-1D-myo-inositol-4,5-bisphosphate inositoltrisphosphohydrolase | H2O + 1-phosphatidyl-1D-myo-inositol 3,4-bisphosphate <-> H(+) + 1D-myo-inositol 1,4,5-trisphosphate + 1,2-diacyl-sn-glycerol | intracellular | 3.1.4.11 | - | -
2,4,6/3,5-Pentahydroxycyclohexanone hydro-lyase | H(+) + 3D-3,5/4-trihydroxycyclohexane-1,2-dione + H2O <-> 2,4,6/3,5-pentahydroxycyclohexanone | intracellular | 4.2.1.44 | Dda3937_01209 | -
1D-myo-inositol-3-phosphate lyase (isomerizing) | beta-D-glucose 6-phosphate(2-) <-> 1D-myo-inositol 3-phosphate(2-) | intracellular | 5.5.1.4 | - | -

Subsystem: Inositol phosphate metabolism